Riboflavin metabolism - Mycobacterium sp. MOTT36Y
KEGG pathway mmm00740
Organism: Mycobacterium sp. MOTT36Y (Prokaryotes > Bacteria > Actinomycetota > Mycobacterium)
Projected from a reference pathway through KEGG orthologs, so not all of it need apply to this organism.
Class: Metabolism > Metabolism of cofactors and vitamins

Riboflavin biosynthesis, plants and bacteria, GTP => riboflavin/FMN/FAD (module M00125, partly present)
1. GTP => 2,5-Diamino-6-(5-phospho-D-ribosylamino)pyrimidin-4(3H)-one. GTP + 4 H2O <=> Formate + 2,5-Diamino-6-(5-phospho-D-ribosylamino)pyrimidin-4(3H)-one + 2 Orthophosphate (R00425, EC 3.5.4.25). Catalysed by 3,4-dihydroxy 2-butanone 4-phosphate synthase / GTP cyclohydrolase II: W7S_16095.
2. 2,5-Diamino-6-(5-phospho-D-ribosylamino)pyrimidin-4(3H)-one => 5-Amino-6-(5'-phosphoribosylamino)uracil. 2,5-Diamino-6-(5-phospho-D-ribosylamino)pyrimidin-4(3H)-one + H2O <=> 5-Amino-6-(5'-phosphoribosylamino)uracil + Ammonia (R03459, EC 3.5.4.26). Catalysed by diaminohydroxyphosphoribosylaminopyrimidine deaminase / 5-amino-6-(5-phosphoribosylamino)uracil reductase: W7S_16115.
3. 5-Amino-6-(5'-phosphoribosylamino)uracil => 5-Amino-6-(5'-phospho-D-ribitylamino)uracil. 5-Amino-6-(5'-phospho-D-ribitylamino)uracil + NADP+ <=> 5-Amino-6-(5'-phosphoribosylamino)uracil + NADPH + H+ (R03458, EC 1.1.1.193). Catalysed by diaminohydroxyphosphoribosylaminopyrimidine deaminase / 5-amino-6-(5-phosphoribosylamino)uracil reductase: W7S_16115.
4. 5-Amino-6-(5'-phospho-D-ribitylamino)uracil => 5-Amino-6-(1-D-ribitylamino)uracil. Reaction R07280. No gene is listed for this step.
5. New starting compound: D-Ribulose 5-phosphate => L-3,4-Dihydroxybutan-2-one 4-phosphate. D-Ribulose 5-phosphate <=> L-3,4-Dihydroxybutan-2-one 4-phosphate + Formate (R07281, EC 4.1.99.12). Catalysed by 3,4-dihydroxy 2-butanone 4-phosphate synthase / GTP cyclohydrolase II: W7S_16095.
6. 5-Amino-6-(1-D-ribitylamino)uracil + L-3,4-Dihydroxybutan-2-one 4-phosphate => 6,7-Dimethyl-8-(D-ribityl)lumazine. 5-Amino-6-(1-D-ribitylamino)uracil + L-3,4-Dihydroxybutan-2-one 4-phosphate <=> 6,7-Dimethyl-8-(D-ribityl)lumazine + 2 H2O + Orthophosphate (R04457, EC 2.5.1.78). Catalysed by 6,7-dimethyl-8-ribityllumazine synthase: ribH (W7S_16090).
7. 6,7-Dimethyl-8-(D-ribityl)lumazine => Riboflavin. 2 6,7-Dimethyl-8-(D-ribityl)lumazine <=> Riboflavin + 5-Amino-6-(1-D-ribitylamino)uracil (R00066, EC 2.5.1.9). Catalysed by riboflavin synthase: W7S_16100.
8. Riboflavin => FMN. ATP + Riboflavin <=> ADP + FMN (R00549, EC 2.7.1.26). Catalysed by riboflavin kinase / FMN adenylyltransferase: W7S_17535.
9. FMN => FAD. ATP + FMN <=> Diphosphate + FAD (R00161, EC 2.7.7.2). Catalysed by riboflavin kinase / FMN adenylyltransferase: W7S_17535.

Further reactions
- Reduced FMN => Dimethylbenzimidazole. Reduced FMN + Oxygen <=> Dimethylbenzimidazole + D-Erythrose 4-phosphate + H2O (R09083, EC 1.13.11.79). Catalysed by 5,6-dimethylbenzimidazole synthase: W7S_23895.
- Dimethylallyl phosphate + Reduced FMN => Prenylated FMNH2. Dimethylallyl phosphate + Reduced FMN <=> Prenylated FMNH2 + Orthophosphate (R11225, EC 2.5.1.129). Catalysed by flavin prenyltransferase: W7S_19840.
